Reactions with no subsystem in Komagataella phaffii GS115 (part 70 of 129)
Subsystem of modelPP_PHO (edkerk/pcSecYeastSpecies), a genome-scale metabolic model of Komagataella phaffii GS115. It holds 18092 reactions and 849 genes.

12308. PAS chr2-2 0036 M9 cycle accumulation (PAS_chr2-2_0036_cycle_accumulation)
   PAS_chr2-2_0036_M9_misf => PAS_chr2-2_0036_M9_misf2  (endoplasmic reticulum)

12309. PAS chr2-2 0036 M9 cycle accumulation sec acc kar2p complex (PAS_chr2-2_0036_cycle_accumulation_sec_acc_Kar2p_complex)
   150 ATP + 150 H2O + PAS_chr2-2_0036_M9_misf2 => 150 ADP + 150 Phosphate + 150 H+ + PAS_chr2-2_0036_M9_misfolding_acc  (endoplasmic reticulum)

12310. PAS_chr2-2_0039_Post_translation_PSTA_sec_RAC_complex
   PAS_chr2-2_0039_peptide => PAS_chr2-2_0039_translocate_1  (cytoplasm)

12311. PAS_chr2-2_0039_Post_translation_PSTA_sec_Ssa1_Ydj1_Snl1_complex
   H2O + ATP + PAS_chr2-2_0039_translocate_1 => H+ + Phosphate + ADP + PAS_chr2-2_0039_translocate_2  (cytoplasm)

12312. PAS_chr2-2_0039_Post_translation_PSTA_sec_SEC61SEC63C_complex
   PAS_chr2-2_0039_translocate_2 => PAS_chr2-2_0039_translocate_3  (cytoplasm)

12313. PAS_chr2-2_0039_ERNG_NG_OSTC_complex ER N-glycosylation (PAS_chr2-2_0039_ERNG_NG_sec_OSTC_complex)
   (Glc)3(GlcNAc)2(Man)9(PP-Dol)1 + PAS_chr2-2_0039 => Dolichyl phosphate + PAS_chr2-2_0039_G3M9  (endoplasmic reticulum)

12314. PAS_chr2-2_0039_ERNG_FLI_NG_Cwh41p_complex ER Glycan trimming I (PAS_chr2-2_0039_ERNG_FLI_NG_sec_Cwh41p_complex)
   H2O + PAS_chr2-2_0039_G3M9 => D-Glucose + PAS_chr2-2_0039_G2M9  (endoplasmic reticulum)

12315. PAS_chr2-2_0039_ERNG_FLII_NG_Rot2p_complex ER Glycan trimming II (PAS_chr2-2_0039_ERNG_FLII_NG_sec_Rot2p_complex)
   H2O + PAS_chr2-2_0039_G2M9 => D-Glucose + PAS_chr2-2_0039_G1M9  (endoplasmic reticulum)

12316. PAS_chr2-2_0039_ERNG_FLIII_NG_Rot2p_complex ER Glycan trimming III (PAS_chr2-2_0039_ERNG_FLIII_NG_sec_Rot2p_complex)
   H2O + PAS_chr2-2_0039_G1M9 => D-Glucose + PAS_chr2-2_0039_M9  (endoplasmic reticulum)

12317. PAS_chr2-2_0039_ERNG_FLIV_NG_Mns1p_complex ER demanosylation I (PAS_chr2-2_0039_ERNG_FLIV_NG_sec_Mns1p_complex)
   H2O + PAS_chr2-2_0039_M9 => D-Mannose + PAS_chr2-2_0039_M8  (endoplasmic reticulum)

12318. PAS_chr2-2_0039_M8_COPII_TransM_ERGL1B_sec_Sec12p_Sar1p_Sec23p_Sec24p_Bet1p_Bos1p_complex Pre budding complex forming for soluble proteins (PAS_chr2-2_0039_COPII_TransM_ERGL1B_sec_Sec12p_Sar1p_Sec23p_Sec24p_Bet1p_Bos1p_complex)
   H2O + GTP + PAS_chr2-2_0039_M8 => Phosphate + H+ + GDP + PAS_chr2-2_0039_M8_COP_coated  (endoplasmic reticulum)

12319. PAS_chr2-2_0039_M8_COPII_TransM_ERGL1B_sec_Sec12p_Sar1p_Shl23p_Lst1p_Bet1p_Bos1p_complex Pre budding complex forming for soluble proteins (PAS_chr2-2_0039_COPII_TransM_ERGL1B_sec_Sec12p_Sar1p_Shl23p_Lst1p_Bet1p_Bos1p_complex)
   H2O + GTP + PAS_chr2-2_0039_M8 => Phosphate + H+ + GDP + PAS_chr2-2_0039_M8_COP_coated  (endoplasmic reticulum)

12320. PAS chr2-2 0039 M9 ERAD misfold sec Kar2p complex (PAS_chr2-2_0039_misfold_ERAD_sec_Kar2p_complex)
   14 ATP + 14 H2O + PAS_chr2-2_0039_M9 => 14 ADP + 14 Phosphate + 14 H+ + PAS_chr2-2_0039_M9_misf  (endoplasmic reticulum)

12321. PAS chr2-2 0039 M9 ERAD2B (PAS_chr2-2_0039_ERAD2B)
   PAS_chr2-2_0039_M9_misf => PAS_chr2-2_0039_M9_misf_G1  (endoplasmic reticulum)

12322. PAS_chr2-2_0039_M9_ER demanosylation_s_ERAD3A_sec_Mns1p_complex (PAS_chr2-2_0039_ERAD3A_sec_Mns1p_complex)
   H2O + PAS_chr2-2_0039_M9_misf_G1 => D-Mannose + PAS_chr2-2_0039_M9_misf_G2  (endoplasmic reticulum)

12323. PAS_chr2-2_0039_M9_ERNG_FL_NG_Htm1p_Pdi1P complex ER demanosylation (PAS_chr2-2_0039_ERAD4A_sec_Mnl1p_Pdi1p_complex)
   H2O + PAS_chr2-2_0039_M9_misf_G2 => D-Mannose + PAS_chr2-2_0039_M9_misf_G3  (endoplasmic reticulum)

12324. PAS chr2-2 0039 M9 GPImisfoldII (PAS_chr2-2_0039_ERAD5B)
   PAS_chr2-2_0039_M9_misf_G3 => PAS_chr2-2_0039_M9_misf_G4  (endoplasmic reticulum)

12325. PAS chr2-2 0039 M9 sec Ubc6p Ubc7p Hrd1p Hrd3p Der1p complex (PAS_chr2-2_0039_ERADM_sec_Ubc6p_Ubc7p_Hrd1p_Hrd3p_Der1p_complex)
   PAS_chr2-2_0039_M9_misf_G4 => PAS_chr2-2_0039_M9_misf_G5  (endoplasmic reticulum)

12326. PAS chr2-2 0039 M9 ERADM2 sec Ubc6p Ubc7p Doa10p complex (PAS_chr2-2_0039_ERADM2_sec_Ubc6p_Ubc7p_Doa10p_complex)
   PAS_chr2-2_0039_M9_misf_G4 => PAS_chr2-2_0039_M9_misf_G5  (endoplasmic reticulum)

12327. PAS chr2-2 0039 M9 cycle accumulation (PAS_chr2-2_0039_cycle_accumulation)
   PAS_chr2-2_0039_M9_misf => PAS_chr2-2_0039_M9_misf2  (endoplasmic reticulum)

12328. PAS chr2-2 0039 M9 cycle accumulation sec acc kar2p complex (PAS_chr2-2_0039_cycle_accumulation_sec_acc_Kar2p_complex)
   140 ATP + 140 H2O + PAS_chr2-2_0039_M9_misf2 => 140 ADP + 140 Phosphate + 140 H+ + PAS_chr2-2_0039_M9_misfolding_acc  (endoplasmic reticulum)

12329. PAS_chr2-2_0044_Post_translation_PSTA_sec_RAC_complex
   PAS_chr2-2_0044_peptide => PAS_chr2-2_0044_translocate_1  (cytoplasm)

12330. PAS_chr2-2_0044_Post_translation_PSTA_sec_Ssa1_Ydj1_Snl1_complex
   H2O + ATP + PAS_chr2-2_0044_translocate_1 => H+ + Phosphate + ADP + PAS_chr2-2_0044_translocate_2  (cytoplasm)

12331. PAS_chr2-2_0044_Post_translation_PSTA_sec_SEC61SEC63C_complex
   PAS_chr2-2_0044_translocate_2 => PAS_chr2-2_0044_translocate_3  (cytoplasm)

12332. PAS_chr2-2_0048_Post_translation_PSTA_sec_RAC_complex
   PAS_chr2-2_0048_peptide => PAS_chr2-2_0048_translocate_1  (cytoplasm)

12333. PAS_chr2-2_0048_Post_translation_PSTA_sec_Ssa1_Ydj1_Snl1_complex
   H2O + ATP + PAS_chr2-2_0048_translocate_1 => H+ + Phosphate + ADP + PAS_chr2-2_0048_translocate_2  (cytoplasm)

12334. PAS_chr2-2_0048_Post_translation_PSTA_sec_SEC61SEC63C_complex
   PAS_chr2-2_0048_translocate_2 => PAS_chr2-2_0048_translocate_3  (cytoplasm)

12335. PAS_chr2-2_0053 folding into c (PAS_chr2-2_0053_folding_c)
   PAS_chr2-2_0053_peptide => PAS_chr2-2_0053_folding  (cytoplasm)

12336. PAS_chr2-2_0053 Misfolding (PAS_chr2-2_0053_misfold_c)
   PAS_chr2-2_0053_folding => PAS_chr2-2_0053_misfolding  (cytoplasm)

12337. PAS_chr2-2_0053 Misfolding (PAS_chr2-2_0053_degradation_misfolding_c)
   PAS_chr2-2_0053_misfolding => PAS_chr2-2_0053_subunit  (cytoplasm)

12338. r_PAS_chr2-2_0053_subunit_degradation
   326 H2O + 326 ATP + PAS_chr2-2_0053_subunit => 326 H+ + 326 Phosphate + 10 L-Glutamine + 19 L-Glutamate + 326 ADP + 5 L-Methionine + 19 L-Serine + 9 L-Alanine + 21 L-Aspartate + 19 Glycine + 10 L-Asparagine + 12 L-Arginine + 3 L-Tryptophan + 17 L-Phenylalanine + 19 L-Lysine + 9 L-Tyrosine + 16 L-Threonine + 2 L-Cysteine + 23 L-Leucine + 4 L-Histidine + 14 L-Valine + 6 L-Proline + 15 L-Isoleucine  (cytoplasm)

12339. PAS_chr2-2_0059 folding into c (PAS_chr2-2_0059_folding_c)
   PAS_chr2-2_0059_peptide => PAS_chr2-2_0059_folding  (cytoplasm)

12340. PAS_chr2-2_0059 Misfolding (PAS_chr2-2_0059_misfold_c)
   PAS_chr2-2_0059_folding => PAS_chr2-2_0059_misfolding  (cytoplasm)

12341. PAS_chr2-2_0059 Misfolding (PAS_chr2-2_0059_degradation_misfolding_c)
   PAS_chr2-2_0059_misfolding => PAS_chr2-2_0059_subunit  (cytoplasm)

12342. r_PAS_chr2-2_0059_subunit_degradation
   197 H2O + 197 ATP + PAS_chr2-2_0059_subunit => 197 H+ + 197 Phosphate + 3 L-Glutamine + 11 L-Glutamate + 197 ADP + 4 L-Methionine + 11 L-Serine + 11 L-Alanine + 8 L-Aspartate + 12 Glycine + 5 L-Asparagine + 7 L-Arginine + 4 L-Tryptophan + 6 L-Phenylalanine + 11 L-Lysine + 5 L-Tyrosine + 8 L-Threonine + 18 L-Leucine + 2 L-Histidine + 11 L-Valine + 8 L-Proline + 8 L-Isoleucine  (cytoplasm)

12343. PAS_chr2-2_0060 folding into c (PAS_chr2-2_0060_folding_c)
   PAS_chr2-2_0060_peptide => PAS_chr2-2_0060_folding  (cytoplasm)

12344. PAS_chr2-2_0060 Misfolding (PAS_chr2-2_0060_misfold_c)
   PAS_chr2-2_0060_folding => PAS_chr2-2_0060_misfolding  (cytoplasm)

12345. PAS_chr2-2_0060 Misfolding (PAS_chr2-2_0060_degradation_misfolding_c)
   PAS_chr2-2_0060_misfolding => PAS_chr2-2_0060_subunit  (cytoplasm)

12346. r_PAS_chr2-2_0060_subunit_degradation
   1003 H2O + 1003 ATP + PAS_chr2-2_0060_subunit => 1003 H+ + 1003 Phosphate + 27 L-Glutamine + 67 L-Glutamate + 1003 ADP + 14 L-Methionine + 67 L-Serine + 38 L-Alanine + 52 L-Aspartate + 40 Glycine + 39 L-Asparagine + 53 L-Arginine + 6 L-Tryptophan + 32 L-Phenylalanine + 52 L-Lysine + 26 L-Tyrosine + 44 L-Threonine + 4 L-Cysteine + 67 L-Leucine + 15 L-Histidine + 49 L-Valine + 41 L-Proline + 40 L-Isoleucine  (cytoplasm)

12347. PAS_chr2-2_0063_Post_translation_PSTA_sec_RAC_complex
   PAS_chr2-2_0063_peptide => PAS_chr2-2_0063_translocate_1  (cytoplasm)

12348. PAS_chr2-2_0063_Post_translation_PSTA_sec_Ssa1_Ydj1_Snl1_complex
   H2O + ATP + PAS_chr2-2_0063_translocate_1 => H+ + Phosphate + ADP + PAS_chr2-2_0063_translocate_2  (cytoplasm)

12349. PAS_chr2-2_0063_Post_translation_PSTA_sec_SEC61SEC63C_complex
   PAS_chr2-2_0063_translocate_2 => PAS_chr2-2_0063_translocate_3  (cytoplasm)

12350. PAS_chr2-2_0065_Post_translation_PSTA_sec_RAC_complex
   PAS_chr2-2_0065_peptide => PAS_chr2-2_0065_translocate_1  (cytoplasm)

12351. PAS_chr2-2_0065_Post_translation_PSTA_sec_Ssa1_Ydj1_Snl1_complex
   H2O + ATP + PAS_chr2-2_0065_translocate_1 => H+ + Phosphate + ADP + PAS_chr2-2_0065_translocate_2  (cytoplasm)

12352. PAS_chr2-2_0065_Post_translation_PSTA_sec_SEC61SEC63C_complex
   PAS_chr2-2_0065_translocate_2 => PAS_chr2-2_0065_translocate_3  (cytoplasm)

12353. PAS_chr2-2_0070 folding into c (PAS_chr2-2_0070_folding_c)
   PAS_chr2-2_0070_peptide => PAS_chr2-2_0070_folding  (cytoplasm)

12354. PAS_chr2-2_0070 Misfolding (PAS_chr2-2_0070_misfold_c)
   PAS_chr2-2_0070_folding => PAS_chr2-2_0070_misfolding  (cytoplasm)

12355. PAS_chr2-2_0070 Misfolding (PAS_chr2-2_0070_degradation_misfolding_c)
   PAS_chr2-2_0070_misfolding => PAS_chr2-2_0070_subunit  (cytoplasm)

12356. r_PAS_chr2-2_0070_subunit_degradation
   386 H2O + 386 ATP + PAS_chr2-2_0070_subunit => 386 H+ + 386 Phosphate + 10 L-Glutamine + 14 L-Glutamate + 386 ADP + 9 L-Methionine + 19 L-Serine + 38 L-Alanine + 18 L-Aspartate + 25 Glycine + 8 L-Asparagine + 24 L-Arginine + 4 L-Tryptophan + 8 L-Phenylalanine + 8 L-Lysine + 5 L-Tyrosine + 10 L-Threonine + 10 L-Cysteine + 34 L-Leucine + 8 L-Histidine + 19 L-Valine + 15 L-Proline + 12 L-Isoleucine  (cytoplasm)

12357. PAS_chr2-2_0075 folding into c (PAS_chr2-2_0075_folding_c)
   PAS_chr2-2_0075_peptide => PAS_chr2-2_0075_folding  (cytoplasm)

12358. PAS_chr2-2_0075 Misfolding (PAS_chr2-2_0075_misfold_c)
   PAS_chr2-2_0075_folding => PAS_chr2-2_0075_misfolding  (cytoplasm)

12359. PAS_chr2-2_0075 Misfolding (PAS_chr2-2_0075_degradation_misfolding_c)
   PAS_chr2-2_0075_misfolding => PAS_chr2-2_0075_subunit  (cytoplasm)

12360. r_PAS_chr2-2_0075_subunit_degradation
   925 H2O + 925 ATP + PAS_chr2-2_0075_subunit => 925 H+ + 925 Phosphate + 27 L-Glutamine + 55 L-Glutamate + 925 ADP + 12 L-Methionine + 60 L-Serine + 25 L-Alanine + 42 L-Aspartate + 38 Glycine + 41 L-Asparagine + 24 L-Arginine + 9 L-Tryptophan + 39 L-Phenylalanine + 45 L-Lysine + 30 L-Tyrosine + 36 L-Threonine + 15 L-Cysteine + 66 L-Leucine + 19 L-Histidine + 46 L-Valine + 32 L-Proline + 52 L-Isoleucine  (cytoplasm)

12361. PAS_chr2-2_0076 signal peptide recognition (PAS_chr2-2_0076_co_translation_TC_sec_SRPC_complex)
   PAS_chr2-2_0076_peptide => PAS_chr2-2_0076_translocate_1  (cytoplasm)

12362. PAS_chr2-2_0076 signal peptide recognition (PAS_chr2-2_0076_co_translation_TC_sec_SRC_complex)
   PAS_chr2-2_0076_translocate_1 => PAS_chr2-2_0076_translocate_2  (cytoplasm)

12363. Biding of PAS_chr2-2_0076-SRPC-SRC to the translocator SEC61C SRCPC and SRC dissociation (PAS_chr2-2_0076_co_translation_TC_sec_SEC61C_complex)
   2 H2O + 2 GTP + PAS_chr2-2_0076_translocate_2 => H+ + 2 Phosphate + 2 GDP + PAS_chr2-2_0076_translocate_3  (cytoplasm)

12364. Biding of PAS_chr2-2_0076-SRPC-SRC to the translocator SEC61C alternative SRCPC and SRC dissociation (PAS_chr2-2_0076_co_translation_TC_sec_SSH1C_complex)
   2 H2O + 2 GTP + PAS_chr2-2_0076_translocate_2 => H+ + 2 Phosphate + 2 GDP + PAS_chr2-2_0076_translocate_3  (cytoplasm)

12365. PAS_chr2-2_0076_ERNG_NG_OSTC_complex ER N-glycosylation (PAS_chr2-2_0076_ERNG_NG_sec_OSTC_complex)
   3 (Glc)3(GlcNAc)2(Man)9(PP-Dol)1 + PAS_chr2-2_0076 => 3 Dolichyl phosphate + PAS_chr2-2_0076_G3M9  (endoplasmic reticulum)

12366. PAS_chr2-2_0076_ERNG_FLI_NG_Cwh41p_complex ER Glycan trimming I (PAS_chr2-2_0076_ERNG_FLI_NG_sec_Cwh41p_complex)
   3 H2O + PAS_chr2-2_0076_G3M9 => 3 D-Glucose + PAS_chr2-2_0076_G2M9  (endoplasmic reticulum)

12367. PAS_chr2-2_0076_ERNG_FLII_NG_Rot2p_complex ER Glycan trimming II (PAS_chr2-2_0076_ERNG_FLII_NG_sec_Rot2p_complex)
   3 H2O + PAS_chr2-2_0076_G2M9 => 3 D-Glucose + PAS_chr2-2_0076_G1M9  (endoplasmic reticulum)

12368. PAS_chr2-2_0076_ERNG_FLIII_NG_Rot2p_complex ER Glycan trimming III (PAS_chr2-2_0076_ERNG_FLIII_NG_sec_Rot2p_complex)
   3 H2O + PAS_chr2-2_0076_G1M9 => 3 D-Glucose + PAS_chr2-2_0076_M9  (endoplasmic reticulum)

12369. PAS_chr2-2_0076_ERNG_FLIV_NG_Mns1p_complex ER demanosylation I (PAS_chr2-2_0076_ERNG_FLIV_NG_sec_Mns1p_complex)
   3 H2O + PAS_chr2-2_0076_M9 => 3 D-Mannose + PAS_chr2-2_0076_M8  (endoplasmic reticulum)

12370. PAS_chr2-2_0076_M8_COPII_TransM_ERGL1B_sec_Sec12p_Sar1p_Sec23p_Sec24p_Bet1p_Bos1p_complex Pre budding complex forming for soluble proteins (PAS_chr2-2_0076_COPII_TransM_ERGL1B_sec_Sec12p_Sar1p_Sec23p_Sec24p_Bet1p_Bos1p_complex)
   H2O + GTP + PAS_chr2-2_0076_M8 => Phosphate + H+ + GDP + PAS_chr2-2_0076_M8_COP_coated  (endoplasmic reticulum)

12371. PAS_chr2-2_0076_M8_COPII_TransM_ERGL1B_sec_Sec12p_Sar1p_Shl23p_Lst1p_Bet1p_Bos1p_complex Pre budding complex forming for soluble proteins (PAS_chr2-2_0076_COPII_TransM_ERGL1B_sec_Sec12p_Sar1p_Shl23p_Lst1p_Bet1p_Bos1p_complex)
   H2O + GTP + PAS_chr2-2_0076_M8 => Phosphate + H+ + GDP + PAS_chr2-2_0076_M8_COP_coated  (endoplasmic reticulum)

12372. PAS chr2-2 0076 M9 ERAD misfold sec Kar2p complex (PAS_chr2-2_0076_misfold_ERAD_sec_Kar2p_complex)
   24 ATP + 24 H2O + PAS_chr2-2_0076_M9 => 24 ADP + 24 Phosphate + 24 H+ + PAS_chr2-2_0076_M9_misf  (endoplasmic reticulum)

12373. PAS chr2-2 0076 M9 ERAD2B (PAS_chr2-2_0076_ERAD2B)
   PAS_chr2-2_0076_M9_misf => PAS_chr2-2_0076_M9_misf_G1  (endoplasmic reticulum)

12374. PAS_chr2-2_0076_M9_ER demanosylation_s_ERAD3A_sec_Mns1p_complex (PAS_chr2-2_0076_ERAD3A_sec_Mns1p_complex)
   3 H2O + PAS_chr2-2_0076_M9_misf_G1 => 3 D-Mannose + PAS_chr2-2_0076_M9_misf_G2  (endoplasmic reticulum)

12375. PAS_chr2-2_0076_M9_ERNG_FL_NG_Htm1p_Pdi1P complex ER demanosylation (PAS_chr2-2_0076_ERAD4A_sec_Mnl1p_Pdi1p_complex)
   3 H2O + PAS_chr2-2_0076_M9_misf_G2 => 3 D-Mannose + PAS_chr2-2_0076_M9_misf_G3  (endoplasmic reticulum)

12376. PAS chr2-2 0076 M9 GPImisfoldII (PAS_chr2-2_0076_ERAD5B)
   PAS_chr2-2_0076_M9_misf_G3 => PAS_chr2-2_0076_M9_misf_G4  (endoplasmic reticulum)

12377. PAS chr2-2 0076 M9 sec Ubc6p Ubc7p Hrd1p Hrd3p Der1p complex (PAS_chr2-2_0076_ERADM_sec_Ubc6p_Ubc7p_Hrd1p_Hrd3p_Der1p_complex)
   PAS_chr2-2_0076_M9_misf_G4 => PAS_chr2-2_0076_M9_misf_G5  (endoplasmic reticulum)

12378. PAS chr2-2 0076 M9 ERADM2 sec Ubc6p Ubc7p Doa10p complex (PAS_chr2-2_0076_ERADM2_sec_Ubc6p_Ubc7p_Doa10p_complex)
   PAS_chr2-2_0076_M9_misf_G4 => PAS_chr2-2_0076_M9_misf_G5  (endoplasmic reticulum)

12379. PAS chr2-2 0076 M9 cycle accumulation (PAS_chr2-2_0076_cycle_accumulation)
   PAS_chr2-2_0076_M9_misf => PAS_chr2-2_0076_M9_misf2  (endoplasmic reticulum)

12380. PAS chr2-2 0076 M9 cycle accumulation sec acc kar2p complex (PAS_chr2-2_0076_cycle_accumulation_sec_acc_Kar2p_complex)
   240 ATP + 240 H2O + PAS_chr2-2_0076_M9_misf2 => 240 ADP + 240 Phosphate + 240 H+ + PAS_chr2-2_0076_M9_misfolding_acc  (endoplasmic reticulum)

12381. PAS_chr2-2_0084_Post_translation_PSTA_sec_RAC_complex
   PAS_chr2-2_0084_peptide => PAS_chr2-2_0084_translocate_1  (cytoplasm)

12382. PAS_chr2-2_0084_Post_translation_PSTA_sec_Ssa1_Ydj1_Snl1_complex
   H2O + ATP + PAS_chr2-2_0084_translocate_1 => H+ + Phosphate + ADP + PAS_chr2-2_0084_translocate_2  (cytoplasm)

12383. PAS_chr2-2_0084_Post_translation_PSTA_sec_SEC61SEC63C_complex
   PAS_chr2-2_0084_translocate_2 => PAS_chr2-2_0084_translocate_3  (cytoplasm)

12384. PAS_chr2-2_0084_OG_EROG_Pmt2p_Pmt5p_Pmt1p_Pmt6p_Pmt4p_complex ER O-glycosylation (PAS_chr2-2_0084_OG_EROG_sec_Pmt2p_Pmt5p_Pmt1p_Pmt6p_Pmt4p_complex)
   Dolichyl phosphate D-mannose + PAS_chr2-2_0084 => Dolichyl phosphate + PAS_chr2-2_0084_OG_M1  (endoplasmic reticulum)

12385. PAS_chr2-2_0084_OG_M1_ERNG_NG_OSTC_complex ER N-glycosylation (PAS_chr2-2_0084_ERNG_NG_sec_OSTC_complex)
   3 (Glc)3(GlcNAc)2(Man)9(PP-Dol)1 + PAS_chr2-2_0084_OG_M1 => 3 Dolichyl phosphate + PAS_chr2-2_0084_OG_M1_G3M9  (endoplasmic reticulum)

12386. PAS_chr2-2_0084_OG_M1_ERNG_FLI_NG_Cwh41p_complex ER Glycan trimming I (PAS_chr2-2_0084_ERNG_FLI_NG_sec_Cwh41p_complex)
   3 H2O + PAS_chr2-2_0084_OG_M1_G3M9 => 3 D-Glucose + PAS_chr2-2_0084_OG_M1_G2M9  (endoplasmic reticulum)

12387. PAS_chr2-2_0084_OG_M1_ERNG_FLII_NG_Rot2p_complex ER Glycan trimming II (PAS_chr2-2_0084_ERNG_FLII_NG_sec_Rot2p_complex)
   3 H2O + PAS_chr2-2_0084_OG_M1_G2M9 => 3 D-Glucose + PAS_chr2-2_0084_OG_M1_G1M9  (endoplasmic reticulum)

12388. PAS_chr2-2_0084_OG_M1_ERNG_FLIII_NG_Rot2p_complex ER Glycan trimming III (PAS_chr2-2_0084_ERNG_FLIII_NG_sec_Rot2p_complex)
   3 H2O + PAS_chr2-2_0084_OG_M1_G1M9 => 3 D-Glucose + PAS_chr2-2_0084_OG_M1_M9  (endoplasmic reticulum)

12389. PAS_chr2-2_0084_OG_M1_ERNG_FLIV_NG_Mns1p_complex ER demanosylation I (PAS_chr2-2_0084_ERNG_FLIV_NG_sec_Mns1p_complex)
   3 H2O + PAS_chr2-2_0084_OG_M1_M9 => 3 D-Mannose + PAS_chr2-2_0084_OG_M1_M8  (endoplasmic reticulum)

12390. PAS_chr2-2_0084_OG_M1_M8_COPII_TransM_ERGL1B_sec_Sec12p_Sar1p_Sec23p_Sec24p_Bet1p_Bos1p_complex Pre budding complex forming for soluble proteins (PAS_chr2-2_0084_COPII_TransM_ERGL1B_sec_Sec12p_Sar1p_Sec23p_Sec24p_Bet1p_Bos1p_complex)
   H2O + GTP + PAS_chr2-2_0084_OG_M1_M8 => Phosphate + H+ + GDP + PAS_chr2-2_0084_OG_M1_M8_COP_coated  (endoplasmic reticulum)

12391. PAS_chr2-2_0084_OG_M1_M8_COPII_TransM_ERGL1B_sec_Sec12p_Sar1p_Shl23p_Lst1p_Bet1p_Bos1p_complex Pre budding complex forming for soluble proteins (PAS_chr2-2_0084_COPII_TransM_ERGL1B_sec_Sec12p_Sar1p_Shl23p_Lst1p_Bet1p_Bos1p_complex)
   H2O + GTP + PAS_chr2-2_0084_OG_M1_M8 => Phosphate + H+ + GDP + PAS_chr2-2_0084_OG_M1_M8_COP_coated  (endoplasmic reticulum)

12392. PAS chr2-2 0084 OG M1 M9 ERAD misfold sec Kar2p complex (PAS_chr2-2_0084_misfold_ERAD_sec_Kar2p_complex)
   13 ATP + 13 H2O + PAS_chr2-2_0084_OG_M1_M9 => 13 ADP + 13 Phosphate + 13 H+ + PAS_chr2-2_0084_OG_M1_M9_misf  (endoplasmic reticulum)

12393. PAS chr2-2 0084 OG M1 M9 ERAD2B (PAS_chr2-2_0084_ERAD2B)
   PAS_chr2-2_0084_OG_M1_M9_misf => PAS_chr2-2_0084_OG_M1_M9_misf_G1  (endoplasmic reticulum)

12394. PAS_chr2-2_0084_OG_M1_M9_ER demanosylation_s_ERAD3A_sec_Mns1p_complex (PAS_chr2-2_0084_ERAD3A_sec_Mns1p_complex)
   3 H2O + PAS_chr2-2_0084_OG_M1_M9_misf_G1 => 3 D-Mannose + PAS_chr2-2_0084_OG_M1_M9_misf_G2  (endoplasmic reticulum)

12395. PAS_chr2-2_0084_OG_M1_M9_ERNG_FL_NG_Htm1p_Pdi1P complex ER demanosylation (PAS_chr2-2_0084_ERAD4A_sec_Mnl1p_Pdi1p_complex)
   3 H2O + PAS_chr2-2_0084_OG_M1_M9_misf_G2 => 3 D-Mannose + PAS_chr2-2_0084_OG_M1_M9_misf_G3  (endoplasmic reticulum)

12396. PAS chr2-2 0084 OG M1 M9 GPImisfoldII (PAS_chr2-2_0084_ERAD5B)
   PAS_chr2-2_0084_OG_M1_M9_misf_G3 => PAS_chr2-2_0084_OG_M1_M9_misf_G4  (endoplasmic reticulum)

12397. PAS chr2-2 0084 OG M1 M9 sec Ubc6p Ubc7p Hrd1p Hrd3p Der1p complex (PAS_chr2-2_0084_ERADM_sec_Ubc6p_Ubc7p_Hrd1p_Hrd3p_Der1p_complex)
   PAS_chr2-2_0084_OG_M1_M9_misf_G4 => PAS_chr2-2_0084_OG_M1_M9_misf_G5  (endoplasmic reticulum)

12398. PAS chr2-2 0084 OG M1 M9 ERADM2 sec Ubc6p Ubc7p Doa10p complex (PAS_chr2-2_0084_ERADM2_sec_Ubc6p_Ubc7p_Doa10p_complex)
   PAS_chr2-2_0084_OG_M1_M9_misf_G4 => PAS_chr2-2_0084_OG_M1_M9_misf_G5  (endoplasmic reticulum)

12399. PAS chr2-2 0084 OG M1 M9 cycle accumulation (PAS_chr2-2_0084_cycle_accumulation)
   PAS_chr2-2_0084_OG_M1_M9_misf => PAS_chr2-2_0084_OG_M1_M9_misf2  (endoplasmic reticulum)

12400. PAS chr2-2 0084 OG M1 M9 cycle accumulation sec acc kar2p complex (PAS_chr2-2_0084_cycle_accumulation_sec_acc_Kar2p_complex)
   130 ATP + 130 H2O + PAS_chr2-2_0084_OG_M1_M9_misf2 => 130 ADP + 130 Phosphate + 130 H+ + PAS_chr2-2_0084_OG_M1_M9_misfolding_acc  (endoplasmic reticulum)

12401. PAS_chr2-2_0092_Post_translation_PSTA_sec_RAC_complex
   PAS_chr2-2_0092_peptide => PAS_chr2-2_0092_translocate_1  (cytoplasm)

12402. PAS_chr2-2_0092_Post_translation_PSTA_sec_Ssa1_Ydj1_Snl1_complex
   H2O + ATP + PAS_chr2-2_0092_translocate_1 => H+ + Phosphate + ADP + PAS_chr2-2_0092_translocate_2  (cytoplasm)

12403. PAS_chr2-2_0092_Post_translation_PSTA_sec_SEC61SEC63C_complex
   PAS_chr2-2_0092_translocate_2 => PAS_chr2-2_0092_translocate_3  (cytoplasm)

12404. PAS_chr2-2_0094_Post_translation_PSTA_sec_RAC_complex
   PAS_chr2-2_0094_peptide => PAS_chr2-2_0094_translocate_1  (cytoplasm)

12405. PAS_chr2-2_0094_Post_translation_PSTA_sec_Ssa1_Ydj1_Snl1_complex
   H2O + ATP + PAS_chr2-2_0094_translocate_1 => H+ + Phosphate + ADP + PAS_chr2-2_0094_translocate_2  (cytoplasm)

12406. PAS_chr2-2_0094_Post_translation_PSTA_sec_SEC61SEC63C_complex
   PAS_chr2-2_0094_translocate_2 => PAS_chr2-2_0094_translocate_3  (cytoplasm)

12407. PAS_chr2-2_0094_OG_EROG_Pmt2p_Pmt5p_Pmt1p_Pmt6p_Pmt4p_complex ER O-glycosylation (PAS_chr2-2_0094_OG_EROG_sec_Pmt2p_Pmt5p_Pmt1p_Pmt6p_Pmt4p_complex)
   2 Dolichyl phosphate D-mannose + PAS_chr2-2_0094 => 2 Dolichyl phosphate + PAS_chr2-2_0094_OG_M1  (endoplasmic reticulum)

12408. PAS chr2-2 0094 OG M1 ERAD misfold sec Kar2p complex (PAS_chr2-2_0094_misfold_ERAD_sec_Kar2p_complex)
   26 ATP + 26 H2O + PAS_chr2-2_0094_OG_M1 => 26 ADP + 26 Phosphate + 26 H+ + PAS_chr2-2_0094_OG_M1_misf  (endoplasmic reticulum)

12409. PAS chr2-2 0094 OG M1 ERAD2B (PAS_chr2-2_0094_ERAD2B)
   PAS_chr2-2_0094_OG_M1_misf => PAS_chr2-2_0094_OG_M1_misf_G1  (endoplasmic reticulum)

12410. PAS_chr2-2_0094_OG_M1_ER no real function3 (PAS_chr2-2_0094_ERAD3B)
   PAS_chr2-2_0094_OG_M1_misf_G1 => PAS_chr2-2_0094_OG_M1_misf_G2  (endoplasmic reticulum)

12411. PAS_chr2-2_0094_OG_M1_ER no real function4 (PAS_chr2-2_0094_ERAD4B)
   PAS_chr2-2_0094_OG_M1_misf_G2 => PAS_chr2-2_0094_OG_M1_misf_G3  (endoplasmic reticulum)

12412. PAS chr2-2 0094 OG M1 GPImisfoldII (PAS_chr2-2_0094_ERAD5B)
   PAS_chr2-2_0094_OG_M1_misf_G3 => PAS_chr2-2_0094_OG_M1_misf_G4  (endoplasmic reticulum)

12413. PAS_chr2-2_0094_OG_M1_Survaliancecplx formation of misfoled protein_Yos9p_Hrd3p_Hrd1p_Usa1p_Der1p (PAS_chr2-2_0094_ERADL_sec_Ubc6p_Ubc7p_Yos9p_Hrd1p_Hrd3p_Der1p_Usa1p_complex)
   PAS_chr2-2_0094_OG_M1_misf_G4 => PAS_chr2-2_0094_OG_M1_misf_G5  (endoplasmic reticulum)

12414. PAS chr2-2 0094 OG M1 cycle accumulation (PAS_chr2-2_0094_cycle_accumulation)
   PAS_chr2-2_0094_OG_M1_misf => PAS_chr2-2_0094_OG_M1_misf2  (endoplasmic reticulum)

12415. PAS chr2-2 0094 OG M1 cycle accumulation sec acc kar2p complex (PAS_chr2-2_0094_cycle_accumulation_sec_acc_Kar2p_complex)
   260 ATP + 260 H2O + PAS_chr2-2_0094_OG_M1_misf2 => 260 ADP + 260 Phosphate + 260 H+ + PAS_chr2-2_0094_OG_M1_misfolding_acc  (endoplasmic reticulum)

12416. PAS_chr2-2_0094_OG_M1_COPII_TransM_ERGL1B_sec_Sec12p_Sar1p_Sec23p_Sec24p_Bet1p_Bos1p_complex Pre budding complex forming for soluble proteins (PAS_chr2-2_0094_COPII_TransM_ERGL1B_sec_Sec12p_Sar1p_Sec23p_Sec24p_Bet1p_Bos1p_complex)
   H2O + GTP + PAS_chr2-2_0094_OG_M1 => Phosphate + H+ + GDP + PAS_chr2-2_0094_OG_M1_COP_coated  (endoplasmic reticulum)

12417. PAS_chr2-2_0094_OG_M1_COPII_TransM_ERGL1B_sec_Sec12p_Sar1p_Shl23p_Lst1p_Bet1p_Bos1p_complex Pre budding complex forming for soluble proteins (PAS_chr2-2_0094_COPII_TransM_ERGL1B_sec_Sec12p_Sar1p_Shl23p_Lst1p_Bet1p_Bos1p_complex)
   H2O + GTP + PAS_chr2-2_0094_OG_M1 => Phosphate + H+ + GDP + PAS_chr2-2_0094_OG_M1_COP_coated  (endoplasmic reticulum)

12418. PAS_chr2-2_0101_Post_translation_PSTA_sec_RAC_complex
   PAS_chr2-2_0101_peptide => PAS_chr2-2_0101_translocate_1  (cytoplasm)

12419. PAS_chr2-2_0101_Post_translation_PSTA_sec_Ssa1_Ydj1_Snl1_complex
   H2O + ATP + PAS_chr2-2_0101_translocate_1 => H+ + Phosphate + ADP + PAS_chr2-2_0101_translocate_2  (cytoplasm)

12420. PAS_chr2-2_0101_Post_translation_PSTA_sec_SEC61SEC63C_complex
   PAS_chr2-2_0101_translocate_2 => PAS_chr2-2_0101_translocate_3  (cytoplasm)

12421. PAS_chr2-2_0105 signal peptide recognition (PAS_chr2-2_0105_co_translation_TC_sec_SRPC_complex)
   PAS_chr2-2_0105_peptide => PAS_chr2-2_0105_translocate_1  (cytoplasm)

12422. PAS_chr2-2_0105 signal peptide recognition (PAS_chr2-2_0105_co_translation_TC_sec_SRC_complex)
   PAS_chr2-2_0105_translocate_1 => PAS_chr2-2_0105_translocate_2  (cytoplasm)

12423. Biding of PAS_chr2-2_0105-SRPC-SRC to the translocator SEC61C SRCPC and SRC dissociation (PAS_chr2-2_0105_co_translation_TC_sec_SEC61C_complex)
   2 H2O + 2 GTP + PAS_chr2-2_0105_translocate_2 => H+ + 2 Phosphate + 2 GDP + PAS_chr2-2_0105_translocate_3  (cytoplasm)

12424. Biding of PAS_chr2-2_0105-SRPC-SRC to the translocator SEC61C alternative SRCPC and SRC dissociation (PAS_chr2-2_0105_co_translation_TC_sec_SSH1C_complex)
   2 H2O + 2 GTP + PAS_chr2-2_0105_translocate_2 => H+ + 2 Phosphate + 2 GDP + PAS_chr2-2_0105_translocate_3  (cytoplasm)

12425. PAS_chr2-2_0105_OG_EROG_Pmt2p_Pmt5p_Pmt1p_Pmt6p_Pmt4p_complex ER O-glycosylation (PAS_chr2-2_0105_OG_EROG_sec_Pmt2p_Pmt5p_Pmt1p_Pmt6p_Pmt4p_complex)
   Dolichyl phosphate D-mannose + PAS_chr2-2_0105 => Dolichyl phosphate + PAS_chr2-2_0105_OG_M1  (endoplasmic reticulum)

12426. PAS chr2-2 0105 OG M1 ERAD misfold sec Kar2p complex (PAS_chr2-2_0105_misfold_ERAD_sec_Kar2p_complex)
   10 ATP + 10 H2O + PAS_chr2-2_0105_OG_M1 => 10 ADP + 10 Phosphate + 10 H+ + PAS_chr2-2_0105_OG_M1_misf  (endoplasmic reticulum)

12427. PAS chr2-2 0105 OG M1 ERAD2B (PAS_chr2-2_0105_ERAD2B)
   PAS_chr2-2_0105_OG_M1_misf => PAS_chr2-2_0105_OG_M1_misf_G1  (endoplasmic reticulum)

12428. PAS_chr2-2_0105_OG_M1_ER no real function3 (PAS_chr2-2_0105_ERAD3B)
   PAS_chr2-2_0105_OG_M1_misf_G1 => PAS_chr2-2_0105_OG_M1_misf_G2  (endoplasmic reticulum)

12429. PAS_chr2-2_0105_OG_M1_ER no real function4 (PAS_chr2-2_0105_ERAD4B)
   PAS_chr2-2_0105_OG_M1_misf_G2 => PAS_chr2-2_0105_OG_M1_misf_G3  (endoplasmic reticulum)

12430. PAS chr2-2 0105 OG M1 GPImisfoldII (PAS_chr2-2_0105_ERAD5B)
   PAS_chr2-2_0105_OG_M1_misf_G3 => PAS_chr2-2_0105_OG_M1_misf_G4  (endoplasmic reticulum)

12431. PAS_chr2-2_0105_OG_M1_Survaliancecplx formation of misfoled protein_Yos9p_Hrd3p_Hrd1p_Usa1p_Der1p (PAS_chr2-2_0105_ERADL_sec_Ubc6p_Ubc7p_Yos9p_Hrd1p_Hrd3p_Der1p_Usa1p_complex)
   PAS_chr2-2_0105_OG_M1_misf_G4 => PAS_chr2-2_0105_OG_M1_misf_G5  (endoplasmic reticulum)

12432. PAS chr2-2 0105 OG M1 cycle accumulation (PAS_chr2-2_0105_cycle_accumulation)
   PAS_chr2-2_0105_OG_M1_misf => PAS_chr2-2_0105_OG_M1_misf2  (endoplasmic reticulum)

12433. PAS chr2-2 0105 OG M1 cycle accumulation sec acc kar2p complex (PAS_chr2-2_0105_cycle_accumulation_sec_acc_Kar2p_complex)
   100 ATP + 100 H2O + PAS_chr2-2_0105_OG_M1_misf2 => 100 ADP + 100 Phosphate + 100 H+ + PAS_chr2-2_0105_OG_M1_misfolding_acc  (endoplasmic reticulum)

12434. PAS_chr2-2_0105_OG_M1_s_COPII_normal_ERGL1A_sec_Sec12p_Sar1p_Sec23p_Sec24p_Erv29p_Bet1p_Bos1p_complex Pre budding complex forming for soluble proteins (PAS_chr2-2_0105_COPII_normal_ERGL1A_sec_Sec12p_Sar1p_Sec23p_Sec24p_Erv29p_Bet1p_Bos1p_complex)
   H2O + GTP + PAS_chr2-2_0105_OG_M1 => Phosphate + H+ + GDP + PAS_chr2-2_0105_OG_M1_COP_coated  (endoplasmic reticulum)

12435. PAS_chr2-2_0105_OG_M1_s_COPII_normal_ERGL1A_sec_Sec12p_Sar1p_Shl23p_Lst1p_Erv29p_Bet1p_Bos1p_complex Pre budding complex forming for soluble proteins (PAS_chr2-2_0105_COPII_normal_ERGL1A_sec_Sec12p_Sar1p_Shl23p_Lst1p_Erv29p_Bet1p_Bos1p_complex)
   H2O + GTP + PAS_chr2-2_0105_OG_M1 => Phosphate + H+ + GDP + PAS_chr2-2_0105_OG_M1_COP_coated  (endoplasmic reticulum)

12436. PAS_chr2-2_0107_Post_translation_PSTA_sec_RAC_complex
   PAS_chr2-2_0107_peptide => PAS_chr2-2_0107_translocate_1  (cytoplasm)

12437. PAS_chr2-2_0107_Post_translation_PSTA_sec_Ssa1_Ydj1_Snl1_complex
   H2O + ATP + PAS_chr2-2_0107_translocate_1 => H+ + Phosphate + ADP + PAS_chr2-2_0107_translocate_2  (cytoplasm)

12438. PAS_chr2-2_0107_Post_translation_PSTA_sec_SEC61SEC63C_complex
   PAS_chr2-2_0107_translocate_2 => PAS_chr2-2_0107_translocate_3  (cytoplasm)

12439. PAS_chr2-2_0107_ERNG_NG_OSTC_complex ER N-glycosylation (PAS_chr2-2_0107_ERNG_NG_sec_OSTC_complex)
   (Glc)3(GlcNAc)2(Man)9(PP-Dol)1 + PAS_chr2-2_0107 => Dolichyl phosphate + PAS_chr2-2_0107_G3M9  (endoplasmic reticulum)

12440. PAS_chr2-2_0107_ERNG_FLI_NG_Cwh41p_complex ER Glycan trimming I (PAS_chr2-2_0107_ERNG_FLI_NG_sec_Cwh41p_complex)
   H2O + PAS_chr2-2_0107_G3M9 => D-Glucose + PAS_chr2-2_0107_G2M9  (endoplasmic reticulum)

12441. PAS_chr2-2_0107_ERNG_FLII_NG_Rot2p_complex ER Glycan trimming II (PAS_chr2-2_0107_ERNG_FLII_NG_sec_Rot2p_complex)
   H2O + PAS_chr2-2_0107_G2M9 => D-Glucose + PAS_chr2-2_0107_G1M9  (endoplasmic reticulum)

12442. PAS_chr2-2_0107_ERNG_FLIII_NG_Rot2p_complex ER Glycan trimming III (PAS_chr2-2_0107_ERNG_FLIII_NG_sec_Rot2p_complex)
   H2O + PAS_chr2-2_0107_G1M9 => D-Glucose + PAS_chr2-2_0107_M9  (endoplasmic reticulum)

12443. PAS_chr2-2_0107_ERNG_FLIV_NG_Mns1p_complex ER demanosylation I (PAS_chr2-2_0107_ERNG_FLIV_NG_sec_Mns1p_complex)
   H2O + PAS_chr2-2_0107_M9 => D-Mannose + PAS_chr2-2_0107_M8  (endoplasmic reticulum)

12444. PAS_chr2-2_0107_M8_s_COPII_normal_ERGL1A_sec_Sec12p_Sar1p_Sec23p_Sec24p_Erv29p_Bet1p_Bos1p_complex Pre budding complex forming for soluble proteins (PAS_chr2-2_0107_COPII_normal_ERGL1A_sec_Sec12p_Sar1p_Sec23p_Sec24p_Erv29p_Bet1p_Bos1p_complex)
   H2O + GTP + PAS_chr2-2_0107_M8 => Phosphate + H+ + GDP + PAS_chr2-2_0107_M8_COP_coated  (endoplasmic reticulum)

12445. PAS_chr2-2_0107_M8_s_COPII_normal_ERGL1A_sec_Sec12p_Sar1p_Shl23p_Lst1p_Erv29p_Bet1p_Bos1p_complex Pre budding complex forming for soluble proteins (PAS_chr2-2_0107_COPII_normal_ERGL1A_sec_Sec12p_Sar1p_Shl23p_Lst1p_Erv29p_Bet1p_Bos1p_complex)
   H2O + GTP + PAS_chr2-2_0107_M8 => Phosphate + H+ + GDP + PAS_chr2-2_0107_M8_COP_coated  (endoplasmic reticulum)

12446. PAS chr2-2 0107 M9 ERAD misfold sec Kar2p complex (PAS_chr2-2_0107_misfold_ERAD_sec_Kar2p_complex)
   8 ATP + 8 H2O + PAS_chr2-2_0107_M9 => 8 ADP + 8 Phosphate + 8 H+ + PAS_chr2-2_0107_M9_misf  (endoplasmic reticulum)

12447. PAS chr2-2 0107 M9 ERAD2B (PAS_chr2-2_0107_ERAD2B)
   PAS_chr2-2_0107_M9_misf => PAS_chr2-2_0107_M9_misf_G1  (endoplasmic reticulum)

12448. PAS_chr2-2_0107_M9_ER demanosylation_s_ERAD3A_sec_Mns1p_complex (PAS_chr2-2_0107_ERAD3A_sec_Mns1p_complex)
   H2O + PAS_chr2-2_0107_M9_misf_G1 => D-Mannose + PAS_chr2-2_0107_M9_misf_G2  (endoplasmic reticulum)

12449. PAS_chr2-2_0107_M9_ERNG_FL_NG_Htm1p_Pdi1P complex ER demanosylation (PAS_chr2-2_0107_ERAD4A_sec_Mnl1p_Pdi1p_complex)
   H2O + PAS_chr2-2_0107_M9_misf_G2 => D-Mannose + PAS_chr2-2_0107_M9_misf_G3  (endoplasmic reticulum)

12450. PAS chr2-2 0107 M9 GPImisfoldII (PAS_chr2-2_0107_ERAD5B)
   PAS_chr2-2_0107_M9_misf_G3 => PAS_chr2-2_0107_M9_misf_G4  (endoplasmic reticulum)

12451. PAS_chr2-2_0107_M9_Survaliancecplx formation of misfoled protein_Yos9p_Hrd3p_Hrd1p_Usa1p_Der1p (PAS_chr2-2_0107_ERADL_sec_Ubc6p_Ubc7p_Yos9p_Hrd1p_Hrd3p_Der1p_Usa1p_complex)
   PAS_chr2-2_0107_M9_misf_G4 => PAS_chr2-2_0107_M9_misf_G5  (endoplasmic reticulum)

12452. PAS chr2-2 0107 M9 cycle accumulation (PAS_chr2-2_0107_cycle_accumulation)
   PAS_chr2-2_0107_M9_misf => PAS_chr2-2_0107_M9_misf2  (endoplasmic reticulum)

12453. PAS chr2-2 0107 M9 cycle accumulation sec acc kar2p complex (PAS_chr2-2_0107_cycle_accumulation_sec_acc_Kar2p_complex)
   80 ATP + 80 H2O + PAS_chr2-2_0107_M9_misf2 => 80 ADP + 80 Phosphate + 80 H+ + PAS_chr2-2_0107_M9_misfolding_acc  (endoplasmic reticulum)

12454. PAS_chr2-2_0112 folding into c (PAS_chr2-2_0112_folding_c)
   PAS_chr2-2_0112_peptide => PAS_chr2-2_0112_folding  (cytoplasm)

12455. PAS_chr2-2_0112 Misfolding (PAS_chr2-2_0112_misfold_c)
   PAS_chr2-2_0112_folding => PAS_chr2-2_0112_misfolding  (cytoplasm)

12456. PAS_chr2-2_0112 Misfolding (PAS_chr2-2_0112_degradation_misfolding_c)
   PAS_chr2-2_0112_misfolding => PAS_chr2-2_0112_subunit  (cytoplasm)

12457. r_PAS_chr2-2_0112_subunit_degradation
   1831 H2O + 1831 ATP + PAS_chr2-2_0112_subunit => 1831 H+ + 1831 Phosphate + 52 L-Glutamine + 85 L-Glutamate + 1831 ADP + 39 L-Methionine + 105 L-Serine + 96 L-Alanine + 82 L-Aspartate + 110 Glycine + 60 L-Asparagine + 57 L-Arginine + 11 L-Tryptophan + 72 L-Phenylalanine + 93 L-Lysine + 49 L-Tyrosine + 89 L-Threonine + 25 L-Cysteine + 107 L-Leucine + 26 L-Histidine + 101 L-Valine + 74 L-Proline + 77 L-Isoleucine  (cytoplasm)

12458. PAS_chr2-2_0113 folding into c (PAS_chr2-2_0113_folding_c)
   PAS_chr2-2_0113_peptide => PAS_chr2-2_0113_folding  (cytoplasm)

12459. PAS_chr2-2_0113 Misfolding (PAS_chr2-2_0113_misfold_c)
   PAS_chr2-2_0113_folding => PAS_chr2-2_0113_misfolding  (cytoplasm)

12460. PAS_chr2-2_0113 Misfolding (PAS_chr2-2_0113_degradation_misfolding_c)
   PAS_chr2-2_0113_misfolding => PAS_chr2-2_0113_subunit  (cytoplasm)

12461. r_PAS_chr2-2_0113_subunit_degradation
   682 H2O + 682 ATP + PAS_chr2-2_0113_subunit => 682 H+ + 682 Phosphate + 19 L-Glutamine + 33 L-Glutamate + 682 ADP + 10 L-Methionine + 37 L-Serine + 31 L-Alanine + 35 L-Aspartate + 36 Glycine + 37 L-Asparagine + 18 L-Arginine + 4 L-Tryptophan + 18 L-Phenylalanine + 34 L-Lysine + 22 L-Tyrosine + 31 L-Threonine + 5 L-Cysteine + 51 L-Leucine + 10 L-Histidine + 38 L-Valine + 22 L-Proline + 35 L-Isoleucine  (cytoplasm)

12462. PAS_chr2-2_0125_Post_translation_PSTA_sec_RAC_complex
   PAS_chr2-2_0125_peptide => PAS_chr2-2_0125_translocate_1  (cytoplasm)

12463. PAS_chr2-2_0125_Post_translation_PSTA_sec_Ssa1_Ydj1_Snl1_complex
   H2O + ATP + PAS_chr2-2_0125_translocate_1 => H+ + Phosphate + ADP + PAS_chr2-2_0125_translocate_2  (cytoplasm)

12464. PAS_chr2-2_0125_Post_translation_PSTA_sec_SEC61SEC63C_complex
   PAS_chr2-2_0125_translocate_2 => PAS_chr2-2_0125_translocate_3  (cytoplasm)

12465. PAS_chr2-2_0125_OG_EROG_Pmt2p_Pmt5p_Pmt1p_Pmt6p_Pmt4p_complex ER O-glycosylation (PAS_chr2-2_0125_OG_EROG_sec_Pmt2p_Pmt5p_Pmt1p_Pmt6p_Pmt4p_complex)
   Dolichyl phosphate D-mannose + PAS_chr2-2_0125 => Dolichyl phosphate + PAS_chr2-2_0125_OG_M1  (endoplasmic reticulum)

12466. PAS chr2-2 0125 OG M1 ERAD misfold sec Kar2p complex (PAS_chr2-2_0125_misfold_ERAD_sec_Kar2p_complex)
   10 ATP + 10 H2O + PAS_chr2-2_0125_OG_M1 => 10 ADP + 10 Phosphate + 10 H+ + PAS_chr2-2_0125_OG_M1_misf  (endoplasmic reticulum)

12467. PAS chr2-2 0125 OG M1 ERAD2B (PAS_chr2-2_0125_ERAD2B)
   PAS_chr2-2_0125_OG_M1_misf => PAS_chr2-2_0125_OG_M1_misf_G1  (endoplasmic reticulum)

12468. PAS_chr2-2_0125_OG_M1_ER no real function3 (PAS_chr2-2_0125_ERAD3B)
   PAS_chr2-2_0125_OG_M1_misf_G1 => PAS_chr2-2_0125_OG_M1_misf_G2  (endoplasmic reticulum)

12469. PAS_chr2-2_0125_OG_M1_ER no real function4 (PAS_chr2-2_0125_ERAD4B)
   PAS_chr2-2_0125_OG_M1_misf_G2 => PAS_chr2-2_0125_OG_M1_misf_G3  (endoplasmic reticulum)

12470. PAS chr2-2 0125 OG M1 GPImisfoldII (PAS_chr2-2_0125_ERAD5B)
   PAS_chr2-2_0125_OG_M1_misf_G3 => PAS_chr2-2_0125_OG_M1_misf_G4  (endoplasmic reticulum)

12471. PAS_chr2-2_0125_OG_M1_Survaliancecplx formation of misfoled protein_Yos9p_Hrd3p_Hrd1p_Usa1p_Der1p (PAS_chr2-2_0125_ERADL_sec_Ubc6p_Ubc7p_Yos9p_Hrd1p_Hrd3p_Der1p_Usa1p_complex)
   PAS_chr2-2_0125_OG_M1_misf_G4 => PAS_chr2-2_0125_OG_M1_misf_G5  (endoplasmic reticulum)

12472. PAS chr2-2 0125 OG M1 cycle accumulation (PAS_chr2-2_0125_cycle_accumulation)
   PAS_chr2-2_0125_OG_M1_misf => PAS_chr2-2_0125_OG_M1_misf2  (endoplasmic reticulum)

12473. PAS chr2-2 0125 OG M1 cycle accumulation sec acc kar2p complex (PAS_chr2-2_0125_cycle_accumulation_sec_acc_Kar2p_complex)
   100 ATP + 100 H2O + PAS_chr2-2_0125_OG_M1_misf2 => 100 ADP + 100 Phosphate + 100 H+ + PAS_chr2-2_0125_OG_M1_misfolding_acc  (endoplasmic reticulum)

12474. PAS_chr2-2_0125_OG_M1_COPII_TransM_ERGL1B_sec_Sec12p_Sar1p_Sec23p_Sec24p_Bet1p_Bos1p_complex Pre budding complex forming for soluble proteins (PAS_chr2-2_0125_COPII_TransM_ERGL1B_sec_Sec12p_Sar1p_Sec23p_Sec24p_Bet1p_Bos1p_complex)
   H2O + GTP + PAS_chr2-2_0125_OG_M1 => Phosphate + H+ + GDP + PAS_chr2-2_0125_OG_M1_COP_coated  (endoplasmic reticulum)

12475. PAS_chr2-2_0125_OG_M1_COPII_TransM_ERGL1B_sec_Sec12p_Sar1p_Shl23p_Lst1p_Bet1p_Bos1p_complex Pre budding complex forming for soluble proteins (PAS_chr2-2_0125_COPII_TransM_ERGL1B_sec_Sec12p_Sar1p_Shl23p_Lst1p_Bet1p_Bos1p_complex)
   H2O + GTP + PAS_chr2-2_0125_OG_M1 => Phosphate + H+ + GDP + PAS_chr2-2_0125_OG_M1_COP_coated  (endoplasmic reticulum)

12476. PAS_chr2-2_0137 folding into c (PAS_chr2-2_0137_folding_c)
   PAS_chr2-2_0137_peptide => PAS_chr2-2_0137_folding  (cytoplasm)

12477. PAS_chr2-2_0137 Misfolding (PAS_chr2-2_0137_misfold_c)
   PAS_chr2-2_0137_folding => PAS_chr2-2_0137_misfolding  (cytoplasm)

12478. PAS_chr2-2_0137 Misfolding (PAS_chr2-2_0137_degradation_misfolding_c)
   PAS_chr2-2_0137_misfolding => PAS_chr2-2_0137_subunit  (cytoplasm)

12479. r_PAS_chr2-2_0137_subunit_degradation
   651 H2O + 651 ATP + PAS_chr2-2_0137_subunit => 651 H+ + 651 Phosphate + 13 L-Glutamine + 33 L-Glutamate + 651 ADP + 5 L-Methionine + 43 L-Serine + 34 L-Alanine + 29 L-Aspartate + 33 Glycine + 29 L-Asparagine + 15 L-Arginine + 4 L-Tryptophan + 16 L-Phenylalanine + 46 L-Lysine + 13 L-Tyrosine + 33 L-Threonine + L-Cysteine + 48 L-Leucine + 7 L-Histidine + 34 L-Valine + 23 L-Proline + 43 L-Isoleucine  (cytoplasm)

12480. PAS_chr2-2_0142 folding into c (PAS_chr2-2_0142_folding_c)
   PAS_chr2-2_0142_peptide => PAS_chr2-2_0142_folding  (cytoplasm)

12481. PAS_chr2-2_0142 Misfolding (PAS_chr2-2_0142_misfold_c)
   PAS_chr2-2_0142_folding => PAS_chr2-2_0142_misfolding  (cytoplasm)

12482. PAS_chr2-2_0142 Misfolding (PAS_chr2-2_0142_degradation_misfolding_c)
   PAS_chr2-2_0142_misfolding => PAS_chr2-2_0142_subunit  (cytoplasm)

12483. r_PAS_chr2-2_0142_subunit_degradation
   2879 H2O + 2879 ATP + PAS_chr2-2_0142_subunit => 2879 H+ + 2879 Phosphate + 85 L-Glutamine + 140 L-Glutamate + 2879 ADP + 41 L-Methionine + 194 L-Serine + 171 L-Alanine + 121 L-Aspartate + 131 Glycine + 92 L-Asparagine + 102 L-Arginine + 12 L-Tryptophan + 91 L-Phenylalanine + 121 L-Lysine + 86 L-Tyrosine + 126 L-Threonine + 26 L-Cysteine + 200 L-Leucine + 41 L-Histidine + 185 L-Valine + 104 L-Proline + 147 L-Isoleucine  (cytoplasm)